One subsystem of AGORA2 Escherichia coli KTE1, a genome-scale metabolic model of Escherichia coli KTE1, version 2.01: 17 reactions and 24 genes.

1. 5aizc decarboxylase, EC 4.1.1.21
   5-amino-1-(5-phospho-D-ribosyl)imidazole-4-carboxylate + proton => 5-amino-1-(5-phospho-D-ribosyl)imidazole + Carbon dioxide  (cytosol)
   Genes: (WAS_RS04760 and WAS_RS04765) or WAS_RS04765 or WAS_RS04760

2. 5-Hydroxyisourate amidohydrolase
   5-Hydroxyisourate + Water <=> 5-Hydroxy-2-oxo-4-ureido-2,5-dihydro-1H-imidazole-5-carboxylate + proton  (cytosol)
   Genes: WP_000126528.1 or WAS_RS01650

3. Adenosine Deaminase, EC 3.5.4.4
   Adenosine + Water + proton => Inosine + Ammonium  (cytosol)
   Genes: WP_000567490.1 or WAS_RS22815

4. Purine-Nucleoside Phosphorylase (Inosine), EC 2.4.2.1, 2.4.2.15
   Inosine + hydrogenphosphate <=> Hypoxanthine + alpha-D-Ribose 1-phosphate  (cytosol)
   Genes: WAS_RS07585 or WP_000224877.1

5. Purine-Nucleoside Phosphorylase (Deoxyinosine), EC 2.4.2.1, 2.4.2.4
   Deoxyinosine + hydrogenphosphate <=> 2-Deoxy-D-ribose 1-phosphate + Hypoxanthine  (cytosol)
   Genes: WAS_RS07585 or WP_000224877.1

6. Purine-Nucleoside Phosphorylase (Deoxyadenosine), EC 2.4.2.1
   2-deoxyadenosine + hydrogenphosphate <=> 2-Deoxy-D-ribose 1-phosphate + Adenine  (cytosol)
   Genes: WAS_RS07585 or WP_000224877.1

7. Purine-Nucleoside Phosphorylase (Deoxyguanosine), EC 2.4.2.1, 2.4.2.4
   Deoxyguanosine + hydrogenphosphate <=> 2-Deoxy-D-ribose 1-phosphate + Guanine  (cytosol)
   Genes: WAS_RS07585 or WP_000224877.1

8. Guanine Deaminase, EC 3.5.4.3
   Guanine + Water + proton => Ammonium + Xanthine  (cytosol)
   Genes: (WAS_RS16480 or WP_001377034.1) or (WP_000567490.1 or WAS_RS22815)

9. Xanthine phosphoribosyltransferase, reversible, EC 2.4.2.22, 2.4.2.8
   Diphosphate + Xanthosine 5-phosphate <=> 5-Phospho-alpha-D-ribose 1-diphosphate + Xanthine  (cytosol)
   Genes: WAS_RS06880 or WAS_RS06190 or WP_001291990.1

10. Xanthine:NAD+ Oxidoreductase, EC 1.17.1.4
   Water + Nicotinamide adenine dinucleotide + Xanthine => proton + Nicotinamide adenine dinucleotide - reduced + Urate  (cytosol)
   Genes: WAS_RS06250 or (WAS_RS16565 and WAS_RS16555 and WAS_RS16560)

11. Purine-Nucleoside Phosphorylase (Guanosine), EC 2.4.2.1, 2.4.2.15
   Guanosine + hydrogenphosphate <=> Guanine + alpha-D-Ribose 1-phosphate  (cytosol)
   Genes: WAS_RS07585 or WP_000224877.1

12. Purine nucleoside:orthophosphate ribosyltransferase
   Nebularine + hydrogenphosphate <=> Purine + alpha-D-Ribose 1-phosphate  (cytosol)
   Genes: WP_000224877.1

13. adenosine hydrolase, EC 3.2.2.8
   Adenosine + Water => Adenine + D-ribose  (cytosol)
   Genes: WAS_RS07335 or WAS_RS19960

14. allantoinase, EC 3.5.2.5
   Allantoin + Water => allantoate + proton  (cytosol)
   Genes: WAS_RS04815

15. 5-Nucleotidase (IMP), EC 3.1.3.5, 3.1.3.99
   Water + IMP => Inosine + hydrogenphosphate  (cytosol)
   Genes: WAS_RS04975 or WAS_RS10770

16. ureidoglycolate dehydrogenase, EC 1.1.1.154
   Nicotinamide adenine dinucleotide + (-)-Ureidoglycolate => proton + Nicotinamide adenine dinucleotide - reduced + Oxalureate  (cytosol)
   Genes: (WAS_RS04790 or WP_000703947.1) or (WAS_RS04790 or WP_000703947.1)

17. (S)-urdglyc[c]:nad[c]P+ oxidoreductase, EC 1.1.1.154
   Nicotinamide adenine dinucleotide phosphate + (-)-Ureidoglycolate <=> proton + Nicotinamide adenine dinucleotide phosphate - reduced + Oxalureate  (cytosol)
   Genes: (WAS_RS04790 or WP_000703947.1) or (WAS_RS04790 or WP_000703947.1)

Genes: WAS_RS04760, WAS_RS04765, WP_000126528.1, WAS_RS01650, WP_000567490.1, WAS_RS22815, WAS_RS07335, WAS_RS19960, WAS_RS04815, WAS_RS16480, WP_001377034.1, WAS_RS04975, WAS_RS10770, WP_000224877.1, WAS_RS07585, WAS_RS04790, WP_000703947.1, WAS_RS06880, WAS_RS06190, WP_001291990.1, WAS_RS06250, WAS_RS16565, WAS_RS16555, WAS_RS16560

Subsystem: Purine catabolism